Phenylalanine, tyrosine and tryptophan biosynthesis in Homo sapiens
Subsystem of blankName (saracardoso/Metabolic_Models), a genome-scale metabolic model of Homo sapiens. It holds 106 reactions and 109 genes.

1. MAR03940, EC 1.14.16.1
   O2 + phenylalanine + tetrahydrobiopterin => dihydrobiopterin + H2O + tyrosine  (cytosol)
   Genes: PAH
   Evidence: PMID 3298976, 4074362 Closed in the default model.

2. MAR06728, EC 1.14.16.2
   O2 + tetrahydrobiopterin + tyrosine => dihydrobiopterin + H2O + L-dopa  (cytosol)
   Genes: TH Closed in the default model.

3. MAR06730, EC 2.1.1.6
   L-dopa + SAM => 3-O-methyldopa + H+ + SAH  (cytosol)
   Genes: COMT or LRRC51 or TOMT
   Evidence: PMID 12075857

4. MAR06731, EC 4.1.1.28
   H+ + L-dopa => CO2 + dopamine  (cytosol)
   Genes: DDC

5. MAR06734
   H2O + salsolinol <=> acetaldehyde + dopamine  (cytosol)
   Evidence: PMID 8891913, 10556560, 8891913, 10556560, 8891913, 10556560

6. MAR06765
   3-methoxytyramine + acetaldehyde <=> H2O + N-methylsalsolinol  (cytosol)
   Evidence: PMID 8891913, 10556560, 8891913, 8891913, 10556560, 10556560

7. MAR06741, EC 1.14.17.1
   ascorbate + dopamine + O2 => dehydroascorbic acid + H2O + noradrenaline  (cytosol)
   Genes: DBH

8. MAR06742
   4,6,7-trihydroxy-1,2,3,4-tetrahydroisoquinoline + H2O <=> formaldehyde + noradrenaline  (cytosol)
   Evidence: PMID 8891913

9. MAR06743, EC 2.1.1.28
   noradrenaline + SAM => adrenaline + H+ + SAH  (cytosol)
   Genes: PNMT Closed in the default model.

10. MAR06745, EC 1.4.3.4
   adrenaline + H2O + O2 => 3,4-dihydroxymandelaldehyde + H2O2 + methylamine  (cytosol)
   Genes: MAOB or MAOA

11. MAR06753, EC 1.2.1.5
   3,4-dihydroxymandelaldehyde + H2O + NAD+ => 3,4-dihydroxymandelate + 2 H+ + NADH  (cytosol)
   Genes: ALDH3B1 or ALDH3A1 or ALDH3B2 or ALDH1A3
   Evidence: PMID 10424772, 11958479, 3466164 Closed in the default model.

12. MAR06755, EC 2.1.1.6
   3,4-dihydroxymandelate + SAM <=> H+ + SAH + vanillylmandelate  (cytosol)
   Genes: COMT or LRRC51 or TOMT

13. MAR06754, EC 1.2.1.5
   3,4-dihydroxymandelaldehyde + H2O + NADP+ => 3,4-dihydroxymandelate + 2 H+ + NADPH  (cytosol)
   Genes: ALDH3B1 or ALDH3A1 or ALDH3B2 or ALDH1A3
   Evidence: PMID 11790142, 12604221

14. MAR06756, EC 1.1.1.1
   3,4-dihydroxymandelaldehyde + H+ + NADH <=> 3,4-dihydroxyphenylethyleneglycol + NAD+  (cytosol)
   Genes: ADHFE1 or ADH6 or ADH1A or ADH7 or ADH1B or ADH5 or ADH4 or ADH1C

15. MAR06746, EC 2.1.1.6
   adrenaline + SAM => H+ + L-metanephrine + SAH  (cytosol)
   Genes: COMT or LRRC51 or TOMT

16. MAR06747, EC 1.4.3.4
   H2O + L-metanephrine + O2 => 3-methoxy-4-hydroxyphenylglycolaldehyde + H2O2 + methylamine  (cytosol)
   Genes: MAOB or MAOA Closed in the default model.

17. MAR06748, EC 1.2.1.5
   3-methoxy-4-hydroxyphenylglycolaldehyde + H2O + NAD+ => 2 H+ + NADH + vanillylmandelate  (cytosol)
   Genes: ALDH3B1 or ALDH3A1 or ALDH3B2 or ALDH1A3
   Evidence: PMID 17379813, 18621017 Closed in the default model.

18. MAR06749, EC 1.2.1.5
   3-methoxy-4-hydroxyphenylglycolaldehyde + H2O + NADP+ => 2 H+ + NADPH + vanillylmandelate  (cytosol)
   Genes: ALDH3B1 or ALDH3A1 or ALDH3B2 or ALDH1A3
   Evidence: PMID 17379813, 18621017 Closed in the default model.

19. MAR06750, EC 2.1.1.6
   noradrenaline + SAM => H+ + normetanephrine + SAH  (cytosol)
   Genes: COMT or LRRC51 or TOMT

20. MAR06751, EC 1.4.3.4
   H2O + normetanephrine + O2 => 3-methoxy-4-hydroxyphenylglycolaldehyde + H+ + H2O2 + NH3  (cytosol)
   Genes: MAOB or MAOA Closed in the default model.

21. MAR06752, EC 1.4.3.4
   H2O + noradrenaline + O2 => 3,4-dihydroxymandelaldehyde + H+ + H2O2 + NH3  (cytosol)
   Genes: MAOB or MAOA

22. MAR06758, EC 1.4.3.4, 1.4.3.6, 1.4.3.21, 1.4.3.22
   dopamine + H2O + O2 => 3,4-dihydroxyphenylacetaldehyde + H+ + H2O2 + NH3  (cytosol)
   Genes: AOC1 or MAOB or AOC3 or AOC2 or MAOA

23. MAR06760, EC 1.2.1.5
   3,4-dihydroxyphenylacetaldehyde + H2O + NAD+ => 3,4-dihydroxyphenylacetate + 2 H+ + NADH  (cytosol)
   Genes: ALDH3B1 or ALDH3A1 or ALDH3B2 or ALDH1A3 Closed in the default model.

24. MAR06762, EC 2.1.1.6
   3,4-dihydroxyphenylacetate + SAM => H+ + homovanillate + SAH  (cytosol)
   Genes: COMT or LRRC51 or TOMT

25. MAR06761, EC 1.2.1.5
   3,4-dihydroxyphenylacetaldehyde + H2O + NADP+ => 3,4-dihydroxyphenylacetate + 2 H+ + NADPH  (cytosol)
   Genes: ALDH3B1 or ALDH3A1 or ALDH3B2 or ALDH1A3 Closed in the default model.

26. MAR06763, EC 2.1.1.6
   dopamine + SAM => 3-methoxytyramine + H+ + SAH  (cytosol)
   Genes: COMT or LRRC51 or TOMT

27. MAR06764, EC 1.4.3.4
   3-methoxytyramine + H2O + O2 => 3-methoxy-4-hydroxyphenylacetaldehyde + H+ + H2O2 + NH3  (cytosol)
   Genes: MAOB or MAOA Closed in the default model.

28. MAR06766, EC 1.2.1.5
   3-methoxy-4-hydroxyphenylacetaldehyde + H2O + NAD+ => 2 H+ + homovanillate + NADH  (cytosol)
   Genes: ALDH3B1 or ALDH3A1 or ALDH3B2 or ALDH1A3
   Evidence: PMID 17379813, 18621017 Closed in the default model.

29. MAR06767, EC 1.2.1.5
   3-methoxy-4-hydroxyphenylacetaldehyde + H2O + NADP+ => 2 H+ + homovanillate + NADPH  (cytosol)
   Genes: ALDH3B1 or ALDH3A1 or ALDH3B2 or ALDH1A3
   Evidence: PMID 1898068 Closed in the default model.

30. MAR06808, EC 1.11.1.7
   dopamine + H2O2 => dopamine-O-quinone + 2 H2O  (cytosol)
   Genes: PRDX6 or EPX or PXDN or PXDNL or LPO
   Evidence: PMID 9164836 Closed in the default model.

31. MAR06813, EC 1.11.1.7, 1.11.1.8, 1.11.2.2
   dopamine-O-quinone + H2O2 => dopaminochrome + H+ + 2 H2O  (cytosol)
   Genes: MPO or TPO or PRDX6 or EPX or LPO Closed in the default model.

32. MAR06817, EC 1.6.5.5
   dopaminochrome + H+ + NADPH => leukoaminochrome + NADP+  (cytosol)
   Genes: CRYZ
   Evidence: PMID 9164836 Closed in the default model.

33. MAR06729, EC 1.14.18.1
   2 H+ + O2 + tyrosine => H2O + L-dopa  (cytosol)
   Genes: TYR

34. MAR06768, EC 2.6.1.1, 2.6.1.5, 2.6.1.57
   AKG + tyrosine => 4-hydroxyphenylpyruvate + glutamate  (cytosol)
   Genes: GOT1 or GOT2 or TAT
   Evidence: PMID 15865, 3207426, 4396841, 7719646, 7999802

35. MAR06772, EC 1.13.11.27
   4-hydroxyphenylpyruvate + O2 => CO2 + homogentisate  (cytosol)
   Genes: HPD
   Evidence: PMID 2014797, 3037254, 4627454 Closed in the default model.

36. MAR06774, EC 1.13.11.5
   homogentisate + O2 => 4-maleylacetoacetate + H+  (cytosol)
   Genes: HGD
   Evidence: PMID 7705358, 9244427

37. MAR06776, EC 5.2.1.2
   4-maleylacetoacetate => fumarylacetoacetate  (cytosol)
   Genes: GSTZ1

38. MAR06778, EC 3.7.1.2
   fumarylacetoacetate + H2O => acetoacetate + fumarate + H+  (cytosol)
   Genes: FAH
   Evidence: PMID 8364576

39. MAR06782, EC 1.1.1.222, 1.1.1.237
   4-hydroxyphenylpyruvate + H+ + NADH => 4-hydroxyphenyllactate + NAD+  (cytosol) Closed in the default model.

40. MAR06783
   4-hydroxyphenyllactate => 4-coumarate + H2O  (cytosol) Closed in the default model.

41. MAR06784, EC 6.2.1.12
   4-coumarate + ATP + CoA => 4-coumaroyl-CoA + AMP + PPi  (cytosol) Closed in the default model.

42. MAR06785
   4-coumaroyl-CoA + CoA + H2O + NAD+ => 4-hydroxybenzoyl-CoA + acetyl-CoA + H+ + NADH  (cytosol) Closed in the default model.

43. MAR06786, EC 3.1.2.23
   4-hydroxybenzoyl-CoA + H2O => 4-hydroxybenzoate + CoA + H+  (cytosol) Closed in the default model.

44. MAR04222, EC 2.6.1.7
   4-hydroxy-2-quinolinecarboxylic acid + glutamate + H2O <=> AKG + kynurenine  (cytosol)
   Genes: AADAT or KYAT3 or KYAT1
   Evidence: PMID 10756023, 10756023

45. MAR04244, EC 2.6.1.7
   3-hydroxy-L-kynurenine + AKG => 4-(2-amino-3-hydroxyphenyl)-2,4-dioxobutanoate + glutamate  (cytosol)
   Genes: AADAT or KYAT3 or KYAT1
   Evidence: PMID 1017797 Closed in the default model.

46. MAR04245
   4-(2-amino-3-hydroxyphenyl)-2,4-dioxobutanoate => H2O + xanthurenate  (cytosol)
   Evidence: PMID 18124509, 6027578 Closed in the default model.

47. MAR04246, EC 2.6.1.7
   3-hydroxy-L-kynurenine + AKG <=> glutamate + H2O + xanthurenate  (cytosol)
   Genes: AADAT or KYAT3 or KYAT1
   Evidence: PMID 10559215, 8908429

48. MAR06725, EC 2.6.1.1, 2.6.1.5, 2.6.1.57
   AKG + phenylalanine <=> glutamate + phenylpyruvate  (cytosol)
   Genes: GOT1 or GOT2 or TAT

49. MAR06726, EC 1.13.11.27
   O2 + phenylpyruvate => 2-hydroxyphenylacetate + CO2  (cytosol)
   Genes: HPD

50. MAR04220, EC 1.14.13.9
   3-hydroxy-L-kynurenine + H2O + NADP+ <=> H+ + kynurenine + NADPH + O2  (cytosol)
   Genes: KMO

51. MAR04224, EC 3.7.1.3
   H2O + kynurenine => alanine + anthranilate + H+  (cytosol)
   Genes: KYNU
   Evidence: PMID 12850267, 2243296, 2732805, 377059, 501446, 6027578, 6466295

52. MAR06720
   2 H+ + kynurenine + UDP-glucuronate => 3-hydroxykynurenine-O-beta-D-glucoside + UDP  (cytosol)

53. MAR06721, EC 3.5.4.-
   3-hydroxykynurenine-O-beta-D-glucoside + NADH => 4-(2-amino-3-hydroxyphenyl)-4-oxobutanoic acid-O-glucoside + NAD+ + NH3  (cytosol)
   Evidence: PMID 10409626

54. MAR06770, EC 1.4.3.2
   H2O + O2 + tyrosine => 4-hydroxyphenylpyruvate + H+ + H2O2 + NH3  (cytosol)
   Genes: IL4I1
   Evidence: PMID 15865, 3207426, 4396841, 7719646, 7999802 Closed in the default model.

55. MAR06787, EC 4.1.1.28
   H+ + tyrosine => CO2 + tyramine  (cytosol)
   Genes: DDC

56. MAR06789, EC 1.4.3.4, 1.4.3.21
   H2O + O2 + tyramine => 4-hydroxyphenylacetaldehyde + H+ + H2O2 + NH3  (cytosol)
   Genes: AOC1 or MAOB or AOC3 or AOC2 or MAOA

57. MAR06790, EC 1.2.1.5
   4-hydroxyphenylacetaldehyde + H2O + NAD+ => 4-hydroxyphenylacetate + 2 H+ + NADH  (cytosol)
   Genes: ALDH3B1 or ALDH3A1 or ALDH3B2 or ALDH1A3 Closed in the default model.

58. MAR06791, EC 1.2.1.5
   4-hydroxyphenylacetaldehyde + H2O + NADP+ => 4-hydroxyphenylacetate + 2 H+ + NADPH  (cytosol)
   Genes: ALDH3B1 or ALDH3A1 or ALDH3B2 or ALDH1A3

59. MAR06874, EC 1.14.18.1
   O2 + tyrosine => H2O + L-dopaquinone  (cytosol)
   Genes: TYR Closed in the default model.

60. MAR06876
   2-carboxy-2,3-dihydro-5,6-dihydroxyindole + L-dopaquinone => L-dopa + L-dopachrome  (cytosol)
   Evidence: PMID 11744399 Closed in the default model.

61. MAR06888, EC 5.3.3.12
   L-dopachrome => 5,6-dihydroxyindole-2-carboxylate  (cytosol)
   Genes: DCT Closed in the default model.

62. MAR04214, EC 1.13.11.11, 1.13.11.52
   O2 + tryptophan => L-formylkynurenine  (cytosol)
   Genes: IDO1 or TDO2 or IDO2
   Evidence: PMID 10564724, 446865, 7514170 Closed in the default model.

63. MAR04216, EC 3.5.1.49, 3.5.1.9
   H2O + L-formylkynurenine => formate + H+ + kynurenine  (cytosol)
   Genes: AFMID Closed in the default model.

64. MAR04218, EC 3.7.1.3
   H2O + L-formylkynurenine => alanine + formylanthranilate + H+  (cytosol)
   Genes: KYNU
   Evidence: PMID 11354681, 162555, 17334708, 1772066 Closed in the default model.

65. MAR04219, EC 3.5.1.9
   formylanthranilate + H2O => anthranilate + formate + H+  (cytosol)
   Genes: AFMID
   Evidence: PMID 4140137, 4190298 Closed in the default model.

66. MAR04225, EC 3.7.1.3
   3-hydroxy-L-kynurenine + H2O => 3-hydroxyanthranilate + alanine  (cytosol)
   Genes: KYNU

67. MAR04231, EC 4.1.1.45
   2-amino-3-carboxymuconate semialdehyde + H+ => 2-aminomuconate semialdehyde + CO2  (cytosol)
   Genes: ACMSD
   Evidence: PMID 12140278

68. MAR04232
   2-aminomuconate semialdehyde <=> H+ + H2O + picolinic acid  (cytosol)
   Evidence: PMID 9291104

69. MAR04233, EC 1.2.1.32
   2-aminomuconate semialdehyde + H2O + NAD+ => 2-aminomuconate + 2 H+ + NADH  (cytosol) Closed in the default model.

70. MAR04235, EC 1.5.1.-
   2-aminomuconate + H2O + NADPH => 2-oxoadipate + NADP+ + NH3  (cytosol) Closed in the default model.

71. MAR04242, EC 1.3.8.6
   glutaryl-CoA + H+ + ubiquinone => CO2 + crotonyl-CoA + ubiquinol  (mitochondria)
   Genes: GCDH
   Evidence: PMID 3081514 Closed in the default model.

72. MAR04243, EC 1.3.8.6
   FAD + glutaryl-CoA + H+ => CO2 + crotonyl-CoA + FADH2  (mitochondria)
   Genes: GCDH Closed in the default model.

73. MAR06707, EC 4.1.1.28
   H+ + tryptophan => CO2 + tryptamine  (cytosol)
   Genes: DDC

74. MAR06713, EC 1.4.3.4, 1.4.3.22
   H2O + O2 + tryptamine => H+ + H2O2 + indole-3-acetaldehyde + NH3  (cytosol)
   Genes: AOC1 or MAOB or MAOA

75. MAR06714, EC 1.2.1.3
   H2O + indole-3-acetaldehyde + NAD+ => 2 H+ + indoleacetate + NADH  (cytosol)
   Genes: ALDH3A2 or ALDH2 or ALDH1B1 or ALDH9A1 or ALDH7A1

76. MAR06716, EC 1.13.11.52
   5-hydroxy-L-tryptophan + O2 => 5-hydroxy-N-formylkynurenine  (cytosol)
   Genes: IDO1 or IDO2

77. MAR06717, EC 3.5.1.9
   5-hydroxy-N-formylkynurenine + H2O => 5-hydroxykynurenine + formate + H+  (cytosol)
   Genes: AFMID

78. MAR06718, EC 4.1.1.28
   5-hydroxykynurenine + H+ => 5-hydroxykynurenamine + CO2  (cytosol)
   Genes: DDC

79. MAR06719, EC 1.4.3.4
   5-hydroxykynurenamine + O2 => 4,6-dihydroxyquinoline + H+ + H2O2 + NH3  (cytosol)
   Genes: MAOB or MAOA

80. MAR06736, EC 2.1.1.6
   salsolinol + SAM => H+ + N-methylsalsolinol + SAH  (cytosol)
   Genes: COMT or LRRC51 or TOMT
   Evidence: PMID 10556560, 8891913, 10556560, 8891913, 10556560, 8891913, 10556560, 8891913

81. MAR06738
   H2O + salsolinol-1-carboxylate => dopamine + pyruvate  (cytosol)
   Evidence: PMID 10556560, 10556560, 8891914, 8891914, 8891914, 10556560 Closed in the default model.

82. MAR06740, EC 4.1.1.28
   salsolinol-1-carboxylate => 1,2-dehydrosalsolinol + CO2 + 2 H+  (cytosol)
   Genes: DDC
   Evidence: PMID 10556560, 8891913, 10556560, 8891913, 10556560, 8891913, 10556560, 8891913 Closed in the default model.

83. MAR06807
   6,7-dihydroxy-1,2,3,4-tetrahydroisoquinoline + H2O => dopamine + formaldehyde  (cytosol)
   Evidence: PMID 8891913 Closed in the default model.

84. MAR06811, EC 2.5.1.18
   5-S-glutathionyl-dopamine => dopamine-O-quinone + GSH  (cytosol)
   Genes: MGST1 or GSTO2 or GSTP1 or MGST2 or GSTT2 or GSTZ1 or GSTT2B or GSTM1 or GSTM5 or GSTM3 or MGST3 or GSTO1 or HPGDS or GSTM4 or GSTA4 or GSTA3 or GSTA5 or GSTK1 or GSTM2 or GSTA1 or GSTA2
   Evidence: PMID 9164836, 10903891 Closed in the default model.

85. MAR06849, EC 1.97.1.10
   3,5-diiodo-L-thyronine + NADPH <=> 3-monoiodo-L-thyronine + iodide + NADP+  (endoplasmic reticulum)
   Genes: DIO2 or DIO1

86. MAR06841, EC 1.97.1.10
   3,5-diiodo-L-thyronine + iodide + NADP+ <=> NADPH + triiodothyronine  (endoplasmic reticulum)
   Genes: DIO2 or DIO1

87. MAR06875
   2-carboxy-2,3-dihydro-5,6-dihydroxyindole + H+ => L-dopaquinone  (cytosol)
   Evidence: PMID 11744399 Closed in the default model.

88. MAR06877
   5-S-cysteinyldopa => cysteine + L-dopaquinone  (cytosol)
   Evidence: PMID 8931873, 8819121, 8819121, 8931873, 8819121, 8931873 Closed in the default model.

89. MAR06883, EC 2.5.1.18
   5-S-glutathionyl-L-dopa => GSH + L-dopaquinone  (cytosol)
   Genes: MGST1 or GSTO2 or GSTP1 or MGST2 or GSTT2 or GSTZ1 or GSTT2B or GSTM1 or GSTM5 or GSTM3 or MGST3 or GSTO1 or HPGDS or GSTM4 or GSTA4 or GSTA3 or GSTA5 or GSTK1 or GSTM2 or GSTA1 or GSTA2
   Evidence: PMID 10903891, 10903891, 10903891, 10903891 Closed in the default model.

90. MAR07628, EC 1.11.1.7
   O2 + phenylalanine => 2-phenylacetamide + CO2 + H2O  (cytosol)
   Genes: PRDX6 or EPX or PXDN or PXDNL or LPO

91. MAR07756, EC 3.5.1.4
   2-phenylacetamide + H2O => H+ + NH3 + phenylacetate  (cytosol)
   Genes: FAAH2

92. MAR08794
   ATP + CoA + phenylacetate => AMP + phenylacetyl-CoA + PPi  (cytosol)

93. MAR08795
   glutamine + phenylacetyl-CoA => CoA + phenylacetylglutamine  (cytosol)

94. MAR08796, EC 2.3.1.13
   glycine + phenylacetyl-CoA => CoA + H+ + phenylacetylglycine  (cytosol)
   Genes: GLYAT Closed in the default model.

95. MAR08539, EC 1.14.16.1
   O2 + phenylalanine + tetrahydrobiopterin => 4alpha-hydroxytetrahydrobiopterin + tyrosine  (cytosol)
   Genes: PAH Closed in the default model.

96. MAR06826, EC 1.97.1.10, 1.97.1.11
   3,3-diiodo-L-thyronine + iodide + NADP+ <=> NADPH + triiodothyronine  (cytosol)
   Genes: DIO3 or DIO2 or DIO1

97. MAR06854, EC 1.97.1.10
   iodide + NADP+ + triiodothyronine <=> NADPH + thyroxine  (cytosol)
   Genes: DIO2 or DIO1

98. MAR06829, EC 2.8.2.-
   3,3-diiodo-L-thyronine + PAPS => 3,3-diiodo-L-thyronine-4-O-sulfate + H+ + PAP  (cytosol)
   Genes: NDST1 or UST or CHST10 or CHST8 or SULT4A1 or CHST5 or HS6ST1 or NDST4 or CHST4 or CHST7 or HS2ST1 or CHST9 or GAL3ST2 or NDST3 or NDST2 or HS6ST2 or SULT1B1 or CHST2 or GAL3ST3 or CHST6 or HS6ST3 or GAL3ST4 or SULT1C4 or SULT1C2
   Evidence: PMID 10199779, 9463486, 8767510, 11397879, 12039030 Closed in the default model.

99. MAR06831, EC 3.1.6.2
   3,3-diiodo-L-thyronine-4-O-sulfate + H2O => 3,3-diiodo-L-thyronine + H+ + sulfate  (cytosol)
   Genes: STS
   Evidence: PMID 8767510, 2765556, 7263841, 11861502, 3988241 Closed in the default model.

100. MAR06834, EC 1.97.1.10
   3,3-diiodo-L-thyronine + iodide + NADP+ <=> NADPH + reverse triiodthyronine  (cytosol)
   Genes: DIO2 or DIO1

101. MAR06838, EC 2.8.2.-
   PAPS + reverse triiodthyronine => 3,5,3-triiodothyronine-4-sulfate + H+ + PAP  (cytosol)
   Genes: SULT1B1 or SULT1C2
   Evidence: PMID 10199779, 9463486, 8767510, 11397879, 12039030 Closed in the default model.

102. MAR06839, EC 3.1.6.2
   3,5,3-triiodothyronine-4-sulfate + H2O => H+ + reverse triiodthyronine + sulfate  (cytosol)
   Genes: STS
   Evidence: PMID 3988241, 8767510, 2765556, 7263841, 11861502 Closed in the default model.

103. MAR06844, EC 2.8.2.-
   3,5-diiodo-L-thyronine + PAPS => 3,5-diiodo-L-thyronine-4-O-sulfate + H+ + PAP  (cytosol)
   Genes: SULT1B1 or SULT1C2
   Evidence: PMID 10199779, 9463486, 8767510, 11397879, 12039030 Closed in the default model.

104. MAR06845, EC 3.1.6.2
   3,5-diiodo-L-thyronine-4-O-sulfate + H2O => 3,5-diiodo-L-thyronine + H+ + sulfate  (cytosol)
   Genes: STS
   Evidence: PMID 3988241, 8767510, 2765556, 7263841, 11861502 Closed in the default model.

105. MAR06850, EC 2.8.2.-
   3-monoiodo-L-thyronine + PAPS => 3-monoiodo-L-thyronine-4-O-sulfate + H+ + PAP  (cytosol)
   Genes: SULT1B1 or SULT1C2
   Evidence: PMID 10199779, 9463486, 8767510, 11397879, 12039030 Closed in the default model.

106. MAR06851, EC 3.1.6.2
   3-monoiodo-L-thyronine-4-O-sulfate + H2O => 3-monoiodo-L-thyronine + H+ + sulfate  (cytosol)
   Genes: STS
   Evidence: PMID 3988241, 8767510, 2765556, 7263841, 11861502 Closed in the default model.

Genes: PAH, IDO1, TDO2, IDO2, AFMID, KYNU, KMO, AADAT, KYAT3, KYAT1, ACMSD, GCDH, DDC, AOC1, MAOB, MAOA, ALDH3A2, ALDH2, ALDH1B1, ALDH9A1, ALDH7A1, GOT1, GOT2, TAT, HPD, TH, TYR, COMT, LRRC51, TOMT, DBH, PNMT, ALDH3B1, ALDH3A1, ALDH3B2, ALDH1A3, ADHFE1, ADH6, ADH1A, ADH7, ADH1B, ADH5, ADH4, ADH1C, AOC3, AOC2, IL4I1, HGD, GSTZ1, FAH, PRDX6, EPX, PXDN, PXDNL, LPO, MGST1, GSTO2, GSTP1, MGST2, GSTT2, GSTT2B, GSTM1, GSTM5, GSTM3, MGST3, GSTO1, HPGDS, GSTM4, GSTA4, GSTA3, GSTA5, GSTK1, GSTM2, GSTA1, GSTA2, MPO, TPO, CRYZ, DIO3, DIO2, DIO1, NDST1, UST, CHST10, CHST8, SULT4A1, CHST5, HS6ST1, NDST4, CHST4, CHST7, HS2ST1, CHST9, GAL3ST2, NDST3, NDST2, HS6ST2, SULT1B1, CHST2, GAL3ST3, CHST6, HS6ST3, GAL3ST4, SULT1C4, SULT1C2, STS, DCT, FAAH2, GLYAT